Cardiolipin Biosynthesis CL(i-13:0/a-21:0/i-24:0/i-20:0)[rac] (SMP0370812)

Organism: Homo sapiens
Category: Metabolite Pathway / Metabolic

Description
Cardiolipin (CL) is an important component of the inner mitochondrial membrane where it constitutes about 20% of the total lipid composition. It is essential for the optimal function of numerous enzymes that are involved in mitochondrial energy metabolism (Wikipedia). Cardiolipin biosynthesis occurs mainly in the mitochondria, but there also exists an alternative synthesis route for CDP-diacylglycerol that takes place in the endoplasmic reticulum. This second route may supplement this pathway. All membrane-localized enzymes are coloured dark green in the image. First, dihydroxyacetone phosphate (or glycerone phosphate) from glycolysis is used by the cytosolic enzyme glycerol-3-phosphate dehydrogenase [NAD(+)] to synthesize sn-glycerol 3-phosphate. Second, the mitochondrial outer membrane enzyme glycerol-3-phosphate acyltransferase esterifies an acyl-group to the sn-1 position of sn-glycerol 3-phosphate to form 1-acyl-sn-glycerol 3-phosphate (lysophosphatidic acid or LPA). Third, the enzyme 1-acyl-sn-glycerol-3-phosphate acyltransferase converts LPA into phosphatidic acid (PA or 1,2-diacyl-sn-glycerol 3-phosphate) by esterifying an acyl-group to the sn-2 position of the glycerol backbone. PA is then transferred to the inner mitochondrial membrane to continue cardiolipin synthesis. Fourth, magnesium-dependent phosphatidate cytidylyltransferase catalyzes the conversion of PA into CDP-diacylglycerol. Fifth, CDP-diacylglycerol--glycerol-3-phosphate 3-phosphatidyltransferase synthesizes phosphatidylglycerophosphate (PGP). Sixth, phosphatidylglycerophosphatase and protein-tyrosine phosphatase dephosphorylates PGP to form phosphatidylglycerol (PG). Last, cardiolipin synthase catalyzes the synthesis of cardiolipin by transferring a phosphatidyl group from a second CDP-diacylglycerol to PG. It requires a divalent metal cation cofactor.

Reactions among these elements
1. Dihydroxyacetone phosphate + NADH => Glycerol 3-phosphate + NAD; enzyme: Glycerol-3-phosphate dehydrogenase [NAD(+)], cytoplasmic (GPD1)
2. Isotridecanoyl-CoA + Glycerol 3-phosphate => Coenzyme A + LysoPA(i-13:0/0:0); enzyme: Glycerol-3-phosphate acyltransferase (GPAM)
3. LysoPA(i-13:0/0:0) + Anteisoheneicosanoyl-CoA => PA(i-13:0/a-21:0) + Coenzyme A; enzyme: 1-Acyl-sn-glycerol-3-phosphate acyltransferase epsilon (AGPAT5)
4. Cytidine triphosphate + PA(i-13:0/a-21:0) => Pyrophosphate + CDP-DG(i-13:0/a-21:0); enzyme: Phosphatidate cytidylyltransferase 2 (CDS2)
5. CDP-DG(i-13:0/a-21:0) + Glycerol 3-phosphate => PGP(i-13:0/a-21:0) + Cytidine monophosphate; enzyme: CDP-diacylglycerol--glycerol-3-phosphate 3-phosphatidyltransferase, mitochondrial (PGS1)

Proteins
Glycerol-3-phosphate dehydrogenase [NAD(+)], cytoplasmic (GPD1, P21695); 1-Acyl-sn-glycerol-3-phosphate acyltransferase epsilon (AGPAT5, Q9NUQ2); Phosphatidate cytidylyltransferase 2 (CDS2, O95674); CDP-diacylglycerol--glycerol-3-phosphate 3-phosphatidyltransferase, mitochondrial (PGS1, Q32NB8); Phosphatidylglycerophosphatase and protein-tyrosine phosphatase 1 (PTPMT1, Q8WUK0); Cardiolipin synthase (CRLS1, Q9UJA2); Glycerol-3-phosphate acyltransferase

Genes in the diagram
GPAM

Metabolites
Anteisoheneicosanoyl-CoA; CDP-DG(i-13:0/a-21:0); CDP-DG(i-24:0/i-20:0); Coenzyme A; Cytidine monophosphate; Cytidine triphosphate; Dihydroxyacetone phosphate; Glycerol 3-phosphate; Hydrogen Ion; Isotridecanoyl-CoA; LysoPA(i-13:0/0:0); NAD; NADH; PA(i-13:0/a-21:0); PG(16:0/16:0); PGP(i-13:0/a-21:0); Phosphate; Pyrophosphate; Water

References
PMID 16678169, PMID 21173190, PMID 22409430, PMID 16460752, PMID 24549054, PMID 7772607, PMID 14702039, PMID 17974005